Pathway: Starch and sucrose metabolism - Alicyclobacillus acidocaldarius subsp. acidocaldarius Tc-4-1
KEGG pathway aad00500
Organism: Alicyclobacillus acidocaldarius subsp. acidocaldarius Tc-4-1 (Prokaryotes > Bacteria > Bacilli > Alicyclobacillus)
Genes are placed on KEGG's reference pathway by orthology. The organism may not use every step.
Class: Metabolism > Carbohydrate metabolism

Reactions
D-Glucose 1-phosphate => UDP-glucose. UTP + D-Glucose 1-phosphate <=> Diphosphate + UDP-glucose (R00289, EC 2.7.7.9). Catalysed by UTP--glucose-1-phosphate uridylyltransferase: galU (TC41_2193), TC41_2717.
D-Glucose 1-phosphate <=> D-Glucose 6-phosphate (R08639, EC 5.4.2.2). Catalysed by phosphoglucomutase: manB (TC41_2872).
D-Glucose => D-Glucose 6-phosphate. ATP + D-Glucose <=> ADP + D-Glucose 6-phosphate (R00299, EC 2.7.1.2). Catalysed by glucokinase: glk (TC41_0106).
D-Glucose 6-phosphate <=> D-Fructose 6-phosphate (R00771, EC 5.3.1.9). Catalysed by glucose-6-phosphate isomerase: pgi (TC41_0105).
Cellobiose => D-Glucose. Cellobiose + H2O <=> 2 D-Glucose (R00306, EC 3.2.1.21). Catalysed by beta-glucosidase: bglX (TC41_0453); beta-glucosidase: TC41_1995.
Cellulose => Cellodextrin. Cellulose + H2O <=> Cellulose + Cellodextrin (R11307, EC 3.2.1.4). Catalysed by endoglucanase: TC41_2767.
Cellodextrin => Cellobiose + D-Glucose. Cellodextrin + (n-2) H2O <=> (n-2) D-Glucose + Cellobiose (R02887, EC 3.2.1.21). Catalysed by beta-glucosidase: bglX; beta-glucosidase: TC41_1995.
Cellodextrin <=> Cellobiose (R11308, EC 3.2.1.4). Catalysed by endoglucanase: TC41_2767.
Starch <=> Dextrin + Maltose (R02112, EC 3.2.1.133). Catalysed by cyclomaltodextrinase / maltogenic alpha-amylase / neopullulanase: TC41_3211, TC41_3217.
Maltose => D-Glucose. Maltose + H2O <=> 2 D-Glucose (R00028, EC 3.2.1.20). Catalysed by alpha-glucosidase: TC41_3210.
Cyclomaltodextrin => Maltodextrin. Cyclomaltodextrin + H2O <=> Maltodextrin (R03122, EC 3.2.1.54). Catalysed by cyclomaltodextrinase / maltogenic alpha-amylase / neopullulanase: TC41_3211, TC41_3217.
Maltodextrin => Maltose. Maltodextrin + H2O <=> Maltose (R11262, EC 3.2.1.133). Catalysed by cyclomaltodextrinase / maltogenic alpha-amylase / neopullulanase: TC41_3211, TC41_3217.
Sucrose => D-Glucose + D-Fructose. Sucrose + H2O <=> D-Fructose + D-Glucose (R00801, EC 3.2.1.20). Catalysed by alpha-glucosidase: TC41_3210.
D-Fructose => D-Fructose 6-phosphate. ATP + D-Fructose <=> ADP + D-Fructose 6-phosphate (R00760, EC 2.7.1.4). Catalysed by fructokinase: scrK (TC41_2360).
beta-D-Glucoside => D-Glucose. beta-D-Glucoside + H2O <=> D-Glucose + ROH (R03527, EC 3.2.1.21). Catalysed by beta-glucosidase: bglX; beta-glucosidase: TC41_1995.
